# Two-component system - Nostoc sp. PCC 7524
KEGG pathway nop02020
Organism: Nostoc sp. PCC 7524 (Prokaryotes > Bacteria > Cyanobacteriota > Nostoc)
The steps and any description are KEGG's general ones. This genome's genes are matched to them by orthology.
Class: Environmental Information Processing > Signal transduction

Interactions and regulation (reference wiring, genes placed by orthology)
* Key: -> activation, -| inhibition, => induced expression, =| repressed expression, --- binding, -+- dissociation, ..> indirect effect, -/- lost interaction, ... state change.
* Orthophosphate is linked to Nos7524_0846 [phoR] (relation type not given)
* Nos7524_0846 [phoR] -> Nos7524_0845 [phoB]; Nos7524_1988 [phoB1] (phosphorylation)
* Nos7524_0845 [phoB] => Nos7524_0294 [ALP]
* Nos7524_1988 [phoB1] => Nos7524_0294 [ALP]; Nos7524_3366 [phoD]/Nos7524_3523 [phoD]/Nos7524_3751 [phoD]
* Potassium cation -> Nos7524_4781 [kdpD]
* Manganese is linked to Nos7524_4097 [manS] (relation type not given)
* Nos7524_4097 [manS] -> Nos7524_3035 [manR] (phosphorylation)
* Nos7524_0676 [nblS] -> Nos7524_3535 [nblR] (phosphorylation)
* Nos7524_0997 [sasA] -> Nos7524_5370 [rpaA] (phosphorylation)
* Hydrogen is linked to the complex of Nos7524_1174 [hupU] + Nos7524_1175 [hupV] (relation type not given)
* Nos7524_3645 [pilJ] -> Nos7524_3649 [pilG]; Nos7524_3647 [pilH] (phosphorylation)
* Nos7524_3646 [cheW] -> Nos7524_3104 [cheB]/Nos7524_2070 [cheBR] (phosphorylation)
* the complex of Nos7524_0548 [pixI]/Nos7524_2278 [pixI] + Nos7524_0549 [pixJ]/Nos7524_2279 [pixJ] + Nos7524_0550 [pixL]/Nos7524_2280 [pixL] -> Nos7524_0421 [pixG] group (Nos7524_0421 [pixG], Nos7524_0546 [pixG], Nos7524_2276 [pixG], Nos7524_4163 [pixG]); Nos7524_0547 [pixH]/Nos7524_2277 [pixH]/Nos7524_4162 [pixH] (phosphorylation)
* the complex of Nos7524_2939 [wspA] + Nos7524_2937 [wspB]/Nos7524_2940 [wspD] + Nos7524_2941 [wspE] -> Nos7524_2942 [wspF] (phosphorylation)
* Nos7524_2942 [wspF] -| Nos7524_2939 [wspA] (demethylation)
* Nos7524_1496 [cph1]/Nos7524_3153 [cph1] -> Nos7524_3154 [rcp1] (phosphorylation)
* Nos7524_2938 [wspC] -> Nos7524_2939 [wspA] (methylation)

Genes
* Nos7524_0846: histidine kinase [K07636; EC 2.7.13.3]
* Nos7524_0845: response regulator with CheY-like receiver domain and winged-helix DNA-binding domain [K07657]
* Nos7524_1988: response regulator with CheY-like receiver domain and winged-helix DNA-binding domain [K07658]
* Nos7524_0294: Alkaline phosphatase [K01077; EC 3.1.3.1]
* Nos7524_3366: phosphodiesterase/alkaline phosphatase D [K01113; EC 3.1.3.1]
* Nos7524_3523: phosphodiesterase/alkaline phosphatase D [K01113; EC 3.1.3.1]
* Nos7524_3751: phosphodiesterase/alkaline phosphatase D [K01113; EC 3.1.3.1]
* Nos7524_0506: phosphate ABC transporter, phosphate-binding protein [K02040]
* Nos7524_1611: phosphate binding protein [K02040]
* Nos7524_2926: phosphate ABC transporter, phosphate-binding protein [K02040]
* Nos7524_4781: osmosensitive K+ channel His kinase sensor [K07646; EC 2.7.13.3]
* Nos7524_0589: K+-transporting ATPase, KdpA [K01546]
* Nos7524_2432: K+-transporting ATPase, KdpA [K01546]
* Nos7524_0590: K+-transporting ATPase, B subunit [K01547; EC 7.2.2.6]
* Nos7524_2433: K+-transporting ATPase, B subunit [K01547; EC 7.2.2.6]
* Nos7524_0592: K+-transporting ATPase, C subunit [K01548]
* Nos7524_2434: K+-transporting ATPase, C subunit [K01548]
* Nos7524_3668: uncharacterized protein required for cytochrome oxidase assembly [K02259; EC 1.17.99.9]
* Nos7524_0001: chromosomal replication initiator protein DnaA [K02313]
* Nos7524_4097: histidine kinase [K11520; EC 2.7.13.3]
* Nos7524_3035: response regulator with CheY-like receiver domain and winged-helix DNA-binding domain [K11521]
* Nos7524_0676: PAS domain S-box [K07769; EC 2.7.13.3]
* Nos7524_3535: response regulator with CheY-like receiver domain and winged-helix DNA-binding domain [K11332]
* Nos7524_0997: histidine kinase,KaiB domain-containing protein,histidine kinase [K08479; EC 2.7.13.3]
* Nos7524_5370: response regulator with CheY-like receiver domain and winged-helix DNA-binding domain [K10697]
* Nos7524_2769: response regulator with CheY-like receiver domain and winged-helix DNA-binding domain [K11329]
* Nos7524_1568: D-alanyl-D-alanine dipeptidase [K08641; EC 3.4.13.22]
* Nos7524_3397: D-alanyl-D-alanine carboxypeptidase [K07260; EC 3.4.17.14]
* Nos7524_4710: malic enzyme [K00027; EC 1.1.1.38]
* Nos7524_4757: fatty acid desaturase [K10255; EC 1.14.19.23, 1.14.19.45]
* Nos7524_5300: nitrogen regulatory protein PII [K04751]
* Nos7524_4137: glutamine synthetase, type I [K01915; EC 6.3.1.2]
* Nos7524_5189: prepilin-type N-terminal cleavage/methylation domain-containing protein [K02650]
* Nos7524_1174: Ni,Fe-hydrogenase I small subunit [K23548; EC 1.12.99.6]
* Nos7524_1175: Ni,Fe-hydrogenase I large subunit [K23549; EC 1.12.99.6]
* Nos7524_3105: methylase of chemotaxis methyl-accepting protein [K00575; EC 2.1.1.80]
* Nos7524_2070: methylase of chemotaxis methyl-accepting protein [K13924; EC 2.1.1.80, 3.1.1.61]
* Nos7524_3646: chemotaxis signal transduction protein [K03408]
* Nos7524_3104: chemotaxis response regulator containing a CheY-like receiver domain and a methylesterase domain [K03412; EC 3.1.1.61, 3.5.1.44]
* Nos7524_3645: methyl-accepting chemotaxis protein [K02660]
* Nos7524_3649: response regulator containing a CheY-like receiver domain and a GGDEF domain [K02657]
* Nos7524_3647: response regulator with CheY-like receiver domain and winged-helix DNA-binding domain [K02658]
* Nos7524_0549: methyl-accepting chemotaxis protein [K11525]
* Nos7524_2279: methyl-accepting chemotaxis protein [K11525]
* Nos7524_0548: chemotaxis signal transduction protein [K11524]
* Nos7524_2278: chemotaxis signal transduction protein [K11524]
* Nos7524_0550: chemotaxis protein histidine kinase-like protein [K11526]
* Nos7524_2280: chemotaxis protein histidine kinase-like protein [K11526]
* Nos7524_0421: response regulator with CheY-like receiver domain and winged-helix DNA-binding domain [K11522]
* Nos7524_0546: CheY-like receiver domain-containing protein [K11522]
* Nos7524_2276: response regulator containing a CheY-like receiver domain and a GGDEF domain [K11522]
* Nos7524_4163: CheY-like receiver domain-containing protein [K11522]
* Nos7524_0547: response regulator with CheY-like receiver domain and winged-helix DNA-binding domain [K11523]
* Nos7524_2277: response regulator with CheY-like receiver domain and winged-helix DNA-binding domain [K11523]
* Nos7524_4162: response regulator with CheY-like receiver domain and winged-helix DNA-binding domain [K11523]
* Nos7524_2938: methylase of chemotaxis methyl-accepting protein [K13486]
* Nos7524_2939: methyl-accepting chemotaxis protein [K13487]
* Nos7524_2937: chemotaxis signal transduction protein [K13488]
* Nos7524_2940: chemotaxis signal transduction protein [K13489]
* Nos7524_2941: chemotaxis protein histidine kinase-like protein [K13490]
* Nos7524_2942: chemotaxis response regulator containing a CheY-like receiver domain and a methylesterase domain [K13491; EC 3.1.1.61]
* Nos7524_1496: bacteriophytochrome (light-regulated signal transduction histidine kinase) [K11354; EC 2.7.13.3]
* Nos7524_3153: bacteriophytochrome (light-regulated signal transduction histidine kinase) [K11354; EC 2.7.13.3]
* Nos7524_3154: CheY-like receiver domain-containing protein [K11355]
* Nos7524_1805: response regulator with CheY-like receiver, AAA-type ATPase, and DNA-binding domains [K11443]
* Nos7524_1700: cAMP-binding protein [K10914]
* Nos7524_3861: cyclic nucleotide-binding protein [K10914]
* Nos7524_4903: cAMP-binding protein [K10914]
* Nos7524_1031: L-glutaminase [K01425; EC 3.5.1.2]
* Nos7524_4536: glutaminase [K01425; EC 3.5.1.2]
* Nos7524_0323: histidine kinase with GAF domain [K11356; EC 2.7.13.3]
* Nos7524_3691: cytochrome bd-type quinol oxidase, subunit 1 [K00425; EC 7.1.1.7]
* Nos7524_3690: cytochrome d oxidase cyd, subunit II [K00426; EC 7.1.1.7]
* Nos7524_4798: periplasmic protein involved in polysaccharide export [K01991]
* Nos7524_5140: periplasmic protein involved in polysaccharide export [K01991]
* Nos7524_0621: protein-tyrosine-phosphatase [K25307; EC 3.1.3.48]
* Nos7524_5623: protein-tyrosine-phosphatase [K25307; EC 3.1.3.48]
* Nos7524_4624: UDP-N-acetylglucosamine 2-epimerase [K01791; EC 5.1.3.14]
